One subsystem of The Consensus Genome-Scale Metabolic Model of Yeast (rpazuki/Organisms-Of-Interest), a genome-scale metabolic model of an organism or community that the file does not name: 16 reactions and 1 gene.

reaction | equation | compartment | EC | gene rule | PMID
PI 4,5-P2 phospholipase C (1-16:0, 2-16:1), cytoplasm | H2O + 1-phosphatidyl-1D-myo-inositol 4,5-bisphosphate (1-16:0, 2-16:1) -> H+ + diglyceride (1-16:0, 2-16:1) + 1D-myo-inositol 1,4,5-trisphosphate | cytoplasm | 3.1.4.11 | YPL268W [Fusarium_graminearum@Seq_6223] or YPL268W [Fusarium_graminearum@Seq_9243] | 17382260
PI 4,5-P2 phospholipase C (1-16:1, 2-16:1), cytoplasm | H2O + 1-phosphatidyl-1D-myo-inositol 4,5-bisphosphate (1-16:1, 2-16:1) -> H+ + 1D-myo-inositol 1,4,5-trisphosphate + diglyceride (1-16:1, 2-16:1) | cytoplasm | 3.1.4.11 | YPL268W [Fusarium_graminearum@Seq_6223] or YPL268W [Fusarium_graminearum@Seq_9243] | 17382260
PI 4,5-P2 phospholipase C (1-18:0, 2-16:1), cytoplasm | H2O + 1-phosphatidyl-1D-myo-inositol 4,5-bisphosphate (1-18:0, 2-16:1) -> H+ + 1D-myo-inositol 1,4,5-trisphosphate + diglyceride (1-18:0, 2-16:1) | cytoplasm | 3.1.4.11 | YPL268W [Fusarium_graminearum@Seq_6223] or YPL268W [Fusarium_graminearum@Seq_9243] | 17382260
PI 4,5-P2 phospholipase C (1-18:1, 2-16:1), cytoplasm | H2O + 1-phosphatidyl-1D-myo-inositol 4,5-bisphosphate (1-18:1, 2-16:1) -> H+ + 1D-myo-inositol 1,4,5-trisphosphate + diglyceride (1-18:1, 2-16:1) | cytoplasm | 3.1.4.11 | YPL268W [Fusarium_graminearum@Seq_6223] or YPL268W [Fusarium_graminearum@Seq_9243] | 17382260
PI 4,5-P2 phospholipase C (1-16:0, 2-18:1), cytoplasm | H2O + 1-phosphatidyl-1D-myo-inositol 4,5-bisphosphate (1-16:0, 2-18:1) -> H+ + 1D-myo-inositol 1,4,5-trisphosphate + diglyceride (1-16:0, 2-18:1) | cytoplasm | 3.1.4.11 | YPL268W [Fusarium_graminearum@Seq_6223] or YPL268W [Fusarium_graminearum@Seq_9243] | 17382260
PI 4,5-P2 phospholipase C (1-16:1, 2-18:1), cytoplasm | H2O + 1-phosphatidyl-1D-myo-inositol 4,5-bisphosphate (1-16:1, 2-18:1) -> H+ + 1D-myo-inositol 1,4,5-trisphosphate + diglyceride (1-16:1, 2-18:1) | cytoplasm | 3.1.4.11 | YPL268W [Fusarium_graminearum@Seq_6223] or YPL268W [Fusarium_graminearum@Seq_9243] | 17382260
PI 4,5-P2 phospholipase C (1-18:0, 2-18:1), cytoplasm | H2O + 1-phosphatidyl-1D-myo-inositol 4,5-bisphosphate (1-18:0, 2-18:1) -> H+ + 1D-myo-inositol 1,4,5-trisphosphate + diglyceride (1-18:0, 2-18:1) | cytoplasm | 3.1.4.11 | YPL268W [Fusarium_graminearum@Seq_6223] or YPL268W [Fusarium_graminearum@Seq_9243] | 17382260
PI 4,5-P2 phospholipase C (1-18:1, 2-18:1), cytoplasm | H2O + 1-phosphatidyl-1D-myo-inositol 4,5-bisphosphate (1-18:1, 2-18:1) -> H+ + 1D-myo-inositol 1,4,5-trisphosphate + diglyceride (1-18:1, 2-18:1) | cytoplasm | 3.1.4.11 | YPL268W [Fusarium_graminearum@Seq_6223] or YPL268W [Fusarium_graminearum@Seq_9243] | 17382260
PI 4,5-P2 phospholipase C (1-16:0, 2-16:1), nucleus | H2O + 1-phosphatidyl-1D-myo-inositol 4,5-bisphosphate (1-16:0, 2-16:1) -> 1D-myo-inositol 1,4,5-trisphosphate + H+ + diglyceride (1-16:0, 2-16:1) | nucleus | 3.1.4.11 | YPL268W [Fusarium_graminearum@Seq_6223] or YPL268W [Fusarium_graminearum@Seq_9243] | 17382260
PI 4,5-P2 phospholipase C (1-16:1, 2-16:1), nucleus | H2O + 1-phosphatidyl-1D-myo-inositol 4,5-bisphosphate (1-16:1, 2-16:1) -> 1D-myo-inositol 1,4,5-trisphosphate + H+ + diglyceride (1-16:1, 2-16:1) | nucleus | 3.1.4.11 | YPL268W [Fusarium_graminearum@Seq_6223] or YPL268W [Fusarium_graminearum@Seq_9243] | 17382260
PI 4,5-P2 phospholipase C (1-18:0, 2-16:1), nucleus | H2O + 1-phosphatidyl-1D-myo-inositol 4,5-bisphosphate (1-18:0, 2-16:1) -> 1D-myo-inositol 1,4,5-trisphosphate + H+ + diglyceride (1-18:0, 2-16:1) | nucleus | 3.1.4.11 | YPL268W [Fusarium_graminearum@Seq_6223] or YPL268W [Fusarium_graminearum@Seq_9243] | 17382260
PI 4,5-P2 phospholipase C (1-18:1, 2-16:1), nucleus | H2O + 1-phosphatidyl-1D-myo-inositol 4,5-bisphosphate (1-18:1, 2-16:1) -> 1D-myo-inositol 1,4,5-trisphosphate + H+ + diglyceride (1-18:1, 2-16:1) | nucleus | 3.1.4.11 | YPL268W [Fusarium_graminearum@Seq_6223] or YPL268W [Fusarium_graminearum@Seq_9243] | 17382260
PI 4,5-P2 phospholipase C (1-16:0, 2-18:1), nucleus | H2O + 1-phosphatidyl-1D-myo-inositol 4,5-bisphosphate (1-16:0, 2-18:1) -> 1D-myo-inositol 1,4,5-trisphosphate + H+ + diglyceride (1-16:0, 2-18:1) | nucleus | 3.1.4.11 | YPL268W [Fusarium_graminearum@Seq_6223] or YPL268W [Fusarium_graminearum@Seq_9243] | 17382260
PI 4,5-P2 phospholipase C (1-16:1, 2-18:1), nucleus | H2O + 1-phosphatidyl-1D-myo-inositol 4,5-bisphosphate (1-16:1, 2-18:1) -> 1D-myo-inositol 1,4,5-trisphosphate + H+ + diglyceride (1-16:1, 2-18:1) | nucleus | 3.1.4.11 | YPL268W [Fusarium_graminearum@Seq_6223] or YPL268W [Fusarium_graminearum@Seq_9243] | 17382260
PI 4,5-P2 phospholipase C (1-18:0, 2-18:1), nucleus | H2O + 1-phosphatidyl-1D-myo-inositol 4,5-bisphosphate (1-18:0, 2-18:1) -> 1D-myo-inositol 1,4,5-trisphosphate + H+ + diglyceride (1-18:0, 2-18:1) | nucleus | 3.1.4.11 | YPL268W [Fusarium_graminearum@Seq_6223] or YPL268W [Fusarium_graminearum@Seq_9243] | 17382260
PI 4,5-P2 phospholipase C (1-18:1, 2-18:1), nucleus | H2O + 1-phosphatidyl-1D-myo-inositol 4,5-bisphosphate (1-18:1, 2-18:1) -> 1D-myo-inositol 1,4,5-trisphosphate + H+ + diglyceride (1-18:1, 2-18:1) | nucleus | 3.1.4.11 | YPL268W [Fusarium_graminearum@Seq_6223] or YPL268W [Fusarium_graminearum@Seq_9243] | 17382260

Subsystem: AGE-RAGE signaling pathway in diabetic complications